# Pyruvate metabolism - Leishmania sp. Ghana 2012 LV757
KEGG pathway leis00620
Organism: Leishmania sp. Ghana 2012 LV757 (Eukaryotes > Protists > Euglenozoa > Kinetoplasts)
Projected from a reference pathway through KEGG orthologs, so not all of it need apply to this organism.
Class: Metabolism > Carbohydrate metabolism

## Pyruvate oxidation, pyruvate => acetyl-CoA (module M00307, complete in this genome)
(1) Pyruvate + Thiamin diphosphate => 2-(alpha-Hydroxyethyl)thiamine diphosphate. Pyruvate + Thiamin diphosphate <=> 2-(alpha-Hydroxyethyl)thiamine diphosphate + CO2 (R00014, EC 1.2.4.1). Catalysed by pyruvate dehydrogenase E1 component subunit alpha: GH5_07152 (94182414); pyruvate dehydrogenase E1 component subunit beta: GH5_04393 (94179830).
(2) 2-(alpha-Hydroxyethyl)thiamine diphosphate + Enzyme N6-(lipoyl)lysine <=> [Dihydrolipoyllysine-residue acetyltransferase] S-acetyldihydrolipoyllysine + Thiamin diphosphate (R03270, EC 1.2.4.1). Catalysed by pyruvate dehydrogenase E1 component subunit alpha: GH5_07152; pyruvate dehydrogenase E1 component subunit beta: GH5_04393.
(3) [Dihydrolipoyllysine-residue acetyltransferase] S-acetyldihydrolipoyllysine <=> Acetyl-CoA + Enzyme N6-(dihydrolipoyl)lysine. Acetyl-CoA + Enzyme N6-(dihydrolipoyl)lysine <=> CoA + [Dihydrolipoyllysine-residue acetyltransferase] S-acetyldihydrolipoyllysine (R02569, EC 2.3.1.12). Catalysed by pyruvate dehydrogenase E2 component (dihydrolipoyllysine-residue acetyltransferase): GH5_00288 (94175937).
  Alternative to steps 1-3: Pyruvate => Acetyl-CoA. Pyruvate + CoA + NAD+ <=> Acetyl-CoA + CO2 + NADH + H+ (R00209, EC 1.2.1.104). Catalysed by pyruvate dehydrogenase E1 component subunit alpha: GH5_07152; pyruvate dehydrogenase E1 component subunit beta: GH5_04393; dihydrolipoyl dehydrogenase: GH5_01626 (94177205), GH5_01643 (94177220), GH5_01656 (94177232), GH5_03317 (94178805), GH5_03755 (94179218); pyruvate dehydrogenase E2 component (dihydrolipoyllysine-residue acetyltransferase): GH5_00288.
(4) Enzyme N6-(dihydrolipoyl)lysine <=> Enzyme N6-(lipoyl)lysine. Enzyme N6-(dihydrolipoyl)lysine + NAD+ <=> Enzyme N6-(lipoyl)lysine + NADH + H+ (R07618, EC 1.8.1.4). Catalysed by dihydrolipoyl dehydrogenase: GH5_01626, GH5_01643, GH5_01656, GH5_03317, GH5_03755.

## Further reactions
  Pyruvate <=> Phosphoenolpyruvate. ATP + Pyruvate + Orthophosphate <=> AMP + Phosphoenolpyruvate + Diphosphate (R00206, EC 2.7.9.1). Catalysed by pyruvate, orthophosphate dikinase: GH5_06664 (94181956).
  Oxaloacetate <=> (S)-Malate. (S)-Malate + NAD+ <=> Oxaloacetate + NADH + H+ (R00342, EC 1.1.1.37). Catalysed by malate dehydrogenase: GH5_04181 (94179630); malate dehydrogenase: GH5_01759 (94177322), GH5_01760 (94177323), GH5_01761 (94177324), GH5_01762 (94177325), GH5_07413 (94182666).
  Phosphoenolpyruvate => Pyruvate. ATP + Pyruvate <=> ADP + Phosphoenolpyruvate (R00200, EC 2.7.1.40). Catalysed by pyruvate kinase: GH5_00769 (94176405), GH5_00770 (94176406), GH5_00771 (94176407), GH5_07617 (94182855).
  Acetate <=> Acetyl adenylate. ATP + Acetate <=> Diphosphate + Acetyl adenylate (R00316, EC 6.2.1.1). Catalysed by acetyl-CoA synthetase: GH5_05374 (94180749), GH5_05404 (94180779).
  Acetyl adenylate <=> Acetyl-CoA. Acetyl adenylate + CoA <=> AMP + Acetyl-CoA (R00236, EC 6.2.1.1). Catalysed by acetyl-CoA synthetase: GH5_05374, GH5_05404.
  Acetyl-CoA => Malonyl-CoA. ATP + Acetyl-CoA + HCO3- <=> ADP + Orthophosphate + Malonyl-CoA (R00742, EC 6.4.1.2). Catalysed by acetyl-CoA carboxylase / biotin carboxylase 1: GH5_01692 (94177264).
  (R)-Lactate => Pyruvate. (R)-Lactate + 2 Ferricytochrome c <=> Pyruvate + 2 Ferrocytochrome c + 2 H+ (R00197, EC 1.1.2.4). Catalysed by D-lactate dehydrogenase (cytochrome): GH5_04683 (94180107).
  Oxaloacetate <=> Phosphoenolpyruvate. ATP + Oxaloacetate <=> ADP + Phosphoenolpyruvate + CO2 (R00341, EC 4.1.1.49). Catalysed by phosphoenolpyruvate carboxykinase (ATP): GH5_04656 (94180081), GH5_04657 (94180082), GH5_04658 (94180083).
  Phosphoenolpyruvate => Pyruvate. Nucleoside triphosphate + Pyruvate <=> NDP + Phosphoenolpyruvate (R02320, EC 2.7.1.40). Catalysed by pyruvate kinase: GH5_00769, GH5_00770, GH5_00771, GH5_07617.
  (S)-Malate <=> Fumarate. (S)-Malate <=> Fumarate + H2O (R01082, EC 4.2.1.2). Catalysed by fumarate hydratase, class I: GH5_03768 (94179231), GH5_04778 (94180199).
  Acetaldehyde <=> Acetate. Acetaldehyde + NAD+ + H2O <=> Acetate + NADH + H+ (R00710, EC 1.2.1.3). Catalysed by aldehyde dehydrogenase (NAD+): GH5_04328 (94179769).
  (R)-S-Lactoylglutathione => (R)-Lactate. (R)-S-Lactoylglutathione + H2O <=> Glutathione + (R)-Lactate (R01736, EC 3.1.2.6). Catalysed by hydroxyacylglutathione hydrolase: GH5_08307 (94183513).
  (R)-S-Lactoylglutathione <=> Methylglyoxal. (R)-S-Lactoylglutathione <=> Glutathione + Methylglyoxal (R02530, EC 4.4.1.5). Catalysed by lactoylglutathione lyase: GH5_01085 (94176703).

## Modules complete in this genome
  Pyruvate oxidation, pyruvate => acetyl-CoA (M00307)
